A KEGG organism pathway
Organism: Klebsiella variicola DSM 15968 (Prokaryotes > Bacteria > Enterobacteria > Klebsiella)
Derived from the reference map by orthology, which does not show that the pathway is active here.

## Reaction sequence 1
1. Pyruvate => (S)-2-Acetolactate. (S)-2-Acetolactate + CO2 <=> 2 Pyruvate (R00226, EC 2.2.1.6). Catalysed by acetolactate synthase I/II/III large subunit: SP68_03915, SP68_09610, SP68_14570, SP68_15460, SP68_18875; acetolactate synthase I/III small subunit: SP68_14565, SP68_18880; acetolactate synthase II small subunit: ilvM (SP68_15465).
2. (S)-2-Acetolactate <=> 3-Hydroxy-3-methyl-2-oxobutanoic acid (R05071, EC 1.1.1.86). Catalysed by ketol-acid reductoisomerase: SP68_15490.
3. 3-Hydroxy-3-methyl-2-oxobutanoic acid => (R)-2,3-Dihydroxy-3-methylbutanoate. (R)-2,3-Dihydroxy-3-methylbutanoate + NADP+ <=> 3-Hydroxy-3-methyl-2-oxobutanoic acid + NADPH + H+ (R04440, EC 1.1.1.86). Catalysed by ketol-acid reductoisomerase: SP68_15490.
* Alternative to steps 2-3: (S)-2-Acetolactate => (R)-2,3-Dihydroxy-3-methylbutanoate. (R)-2,3-Dihydroxy-3-methylbutanoate + NADP+ <=> (S)-2-Acetolactate + NADPH + H+ (R04439, EC 1.1.1.86). Catalysed by ketol-acid reductoisomerase: SP68_15490.
4. (R)-2,3-Dihydroxy-3-methylbutanoate => 3-Methyl-2-oxobutanoic acid. (R)-2,3-Dihydroxy-3-methylbutanoate <=> 3-Methyl-2-oxobutanoic acid + H2O (R04441, EC 4.2.1.9). Catalysed by dihydroxy-acid dehydratase: SP68_15475.
5. 3-Methyl-2-oxobutanoic acid <=> L-Valine. L-Valine + 2-Oxoglutarate <=> 3-Methyl-2-oxobutanoic acid + L-Glutamate (R01214, EC 2.6.1.42). Catalysed by branched-chain amino acid aminotransferase: SP68_15470.
6. New starting compound: 2-Oxobutanoate => (S)-2-Aceto-2-hydroxybutanoate. Pyruvate + 2-Oxobutanoate <=> (S)-2-Aceto-2-hydroxybutanoate + CO2 (R08648, EC 2.2.1.6). Catalysed by acetolactate synthase I/II/III large subunit: SP68_03915, SP68_09610, SP68_14570, SP68_15460, SP68_18875; acetolactate synthase I/III small subunit: SP68_14565, SP68_18880; acetolactate synthase II small subunit: ilvM.
7. (S)-2-Aceto-2-hydroxybutanoate <=> (R)-3-Hydroxy-3-methyl-2-oxopentanoate (R05069, EC 1.1.1.86). Catalysed by ketol-acid reductoisomerase: SP68_15490.
8. (R)-3-Hydroxy-3-methyl-2-oxopentanoate => (R)-2,3-Dihydroxy-3-methylpentanoate. (R)-2,3-Dihydroxy-3-methylpentanoate + NADP+ <=> (R)-3-Hydroxy-3-methyl-2-oxopentanoate + NADPH + H+ (R05068, EC 1.1.1.86). Catalysed by ketol-acid reductoisomerase: SP68_15490.
9. (R)-2,3-Dihydroxy-3-methylpentanoate => (S)-3-Methyl-2-oxopentanoic acid. (R)-2,3-Dihydroxy-3-methylpentanoate <=> (S)-3-Methyl-2-oxopentanoic acid + H2O (R05070, EC 4.2.1.9). Catalysed by dihydroxy-acid dehydratase: SP68_15475.
10. (S)-3-Methyl-2-oxopentanoic acid <=> L-Isoleucine. L-Isoleucine + 2-Oxoglutarate <=> (S)-3-Methyl-2-oxopentanoic acid + L-Glutamate (R02199, EC 2.6.1.42). Catalysed by branched-chain amino acid aminotransferase: SP68_15470.

## Reaction sequence 2
1. L-Aspartate => 4-Phospho-L-aspartate. ATP + L-Aspartate <=> ADP + 4-Phospho-L-aspartate (R00480, EC 2.7.2.4). Catalysed by aspartate kinase: SP68_16190; bifunctional aspartokinase / homoserine dehydrogenase 1: SP68_18445; bifunctional aspartokinase / homoserine dehydrogenase 2: SP68_15310.
2. 4-Phospho-L-aspartate => L-Aspartate 4-semialdehyde. L-Aspartate 4-semialdehyde + Orthophosphate + NADP+ <=> 4-Phospho-L-aspartate + NADPH + H+ (R02291, EC 1.2.1.11). Catalysed by aspartate-semialdehyde dehydrogenase: SP68_02370, SP68_13145.
3. L-Aspartate 4-semialdehyde => (2S,4S)-4-Hydroxy-2,3,4,5-tetrahydrodipicolinate. L-Aspartate 4-semialdehyde + Pyruvate <=> (2S,4S)-4-Hydroxy-2,3,4,5-tetrahydrodipicolinate + H2O (R10147, EC 4.3.3.7). Catalysed by 4-hydroxy-tetrahydrodipicolinate synthase: SP68_01625, SP68_03950, SP68_05745, SP68_08140, SP68_15135, SP68_17185, SP68_24795.
4. (2S,4S)-4-Hydroxy-2,3,4,5-tetrahydrodipicolinate => 2,3,4,5-Tetrahydrodipicolinate. 2,3,4,5-Tetrahydrodipicolinate + NAD+ + H2O <=> (2S,4S)-4-Hydroxy-2,3,4,5-tetrahydrodipicolinate + NADH + H+ (R04198, EC 1.17.1.8). Catalysed by 4-hydroxy-tetrahydrodipicolinate reductase: SP68_18630. Alternatively: 2,3,4,5-Tetrahydrodipicolinate + NADP+ + H2O <=> (2S,4S)-4-Hydroxy-2,3,4,5-tetrahydrodipicolinate + NADPH + H+ (R04199, EC 1.17.1.8). Catalysed by 4-hydroxy-tetrahydrodipicolinate reductase: SP68_18630.
5. 2,3,4,5-Tetrahydrodipicolinate => N-Succinyl-2-L-amino-6-oxoheptanedioate. Succinyl-CoA + 2,3,4,5-Tetrahydrodipicolinate + H2O <=> CoA + N-Succinyl-2-L-amino-6-oxoheptanedioate (R04365, EC 2.3.1.117). Catalysed by 2,3,4,5-tetrahydropyridine-2,6-dicarboxylate N-succinyltransferase: SP68_19365.
6. N-Succinyl-2-L-amino-6-oxoheptanedioate => N-Succinyl-LL-2,6-diaminoheptanedioate. N-Succinyl-LL-2,6-diaminoheptanedioate + 2-Oxoglutarate <=> N-Succinyl-2-L-amino-6-oxoheptanedioate + L-Glutamate (R04475, EC 2.6.1.17). Catalysed by acetylornithine/N-succinyldiaminopimelate aminotransferase: SP68_12875.
7. N-Succinyl-LL-2,6-diaminoheptanedioate => LL-2,6-Diaminoheptanedioate. N-Succinyl-LL-2,6-diaminoheptanedioate + H2O <=> Succinate + LL-2,6-Diaminoheptanedioate (R02734, EC 3.5.1.18). Catalysed by succinyl-diaminopimelate desuccinylase: SP68_02120, SP68_08105.
8. LL-2,6-Diaminoheptanedioate <=> meso-2,6-Diaminoheptanedioate (R02735, EC 5.1.1.7). Catalysed by diaminopimelate epimerase: SP68_03060, SP68_15665.
9. meso-2,6-Diaminoheptanedioate => L-Lysine. meso-2,6-Diaminoheptanedioate <=> L-Lysine + CO2 (R00451, EC 4.1.1.20). Catalysed by diaminopimelate decarboxylase: SP68_10390.

## Reaction sequence 3 (genes listed for only part of it)
1. L-Aspartate => 4-Phospho-L-aspartate. Reaction R00480 (SP68_16190, SP68_18445, SP68_15310), as in step 1 of reaction sequence 2.
2. 4-Phospho-L-aspartate => L-Aspartate 4-semialdehyde. Reaction R02291 (SP68_02370, SP68_13145), as in step 2 of reaction sequence 2.
3. L-Aspartate 4-semialdehyde => L-Homoserine. L-Homoserine + NAD+ <=> L-Aspartate 4-semialdehyde + NADH + H+ (R01773, EC 1.1.1.3). Catalysed by bifunctional aspartokinase / homoserine dehydrogenase 1: SP68_18445; bifunctional aspartokinase / homoserine dehydrogenase 2: SP68_15310. Alternatively: L-Homoserine + NADP+ <=> L-Aspartate 4-semialdehyde + NADPH + H+ (R01775, EC 1.1.1.3). Catalysed by bifunctional aspartokinase / homoserine dehydrogenase 1: SP68_18445; bifunctional aspartokinase / homoserine dehydrogenase 2: SP68_15310.
4. L-Homoserine => O-Succinyl-L-homoserine. Succinyl-CoA + L-Homoserine <=> CoA + O-Succinyl-L-homoserine (R01777, EC 2.3.1.46). Catalysed by homoserine O-succinyltransferase/O-acetyltransferase: SP68_16090.
5. O-Succinyl-L-homoserine => L-Cystathionine. O-Succinyl-L-homoserine + L-Cysteine <=> L-Cystathionine + Succinate (R03260, EC 2.5.1.48). Catalysed by cystathionine gamma-synthase: SP68_15305.
6. From the product of step 3: L-Homoserine => O-Phospho-L-homoserine. ATP + L-Homoserine <=> ADP + O-Phospho-L-homoserine (R01771, EC 2.7.1.39). Catalysed by homoserine kinase: SP68_18450.
7. O-Phospho-L-homoserine => L-Cystathionine. Reaction R13363. No gene is listed for this step.
8. L-Cystathionine => L-Homocysteine. L-Cystathionine + H2O <=> L-Homocysteine + Ammonia + Pyruvate (R01286, EC 4.4.1.13). Catalysed by cysteine-S-conjugate beta-lyase: SP68_11200; cysteine-S-conjugate beta-lyase: SP68_00960.
9. L-Homocysteine => L-Methionine. 5-Methyltetrahydrofolate + L-Homocysteine <=> Tetrahydrofolate + L-Methionine (R00946, EC 2.1.1.13). Catalysed by 5-methyltetrahydrofolate--homocysteine methyltransferase: SP68_16115. Alternatively: 5-Methyltetrahydropteroyltri-L-glutamate + L-Homocysteine <=> Tetrahydropteroyltri-L-glutamate + L-Methionine (R04405, EC 2.1.1.14). Catalysed by 5-methyltetrahydropteroyltriglutamate--homocysteine methyltransferase: SP68_04395, SP68_15750.

## Reaction sequence 4
1. 5-Phospho-alpha-D-ribose 1-diphosphate => 1-(5-Phospho-D-ribosyl)-ATP. 1-(5-Phospho-D-ribosyl)-ATP + Diphosphate <=> ATP + 5-Phospho-alpha-D-ribose 1-diphosphate (R01071, EC 2.4.2.17). Catalysed by ATP phosphoribosyltransferase: SP68_06375.
2. 1-(5-Phospho-D-ribosyl)-ATP => Phosphoribosyl-AMP. 1-(5-Phospho-D-ribosyl)-ATP + H2O <=> Phosphoribosyl-AMP + Diphosphate (R04035, EC 3.6.1.31). Catalysed by phosphoribosyl-AMP cyclohydrolase / phosphoribosyl-ATP pyrophosphohydrolase: SP68_06410.
3. Phosphoribosyl-AMP => 5-(5-Phospho-D-ribosylaminoformimino)-1-(5-phosphoribosyl)-imidazole-4-carboxamide. Phosphoribosyl-AMP + H2O <=> 5-(5-Phospho-D-ribosylaminoformimino)-1-(5-phosphoribosyl)-imidazole-4-carboxamide (R04037, EC 3.5.4.19). Catalysed by phosphoribosyl-AMP cyclohydrolase / phosphoribosyl-ATP pyrophosphohydrolase: SP68_06410.
4. 5-(5-Phospho-D-ribosylaminoformimino)-1-(5-phosphoribosyl)-imidazole-4-carboxamide <=> N-(5'-Phospho-D-1'-ribulosylformimino)-5-amino-1-(5''-phospho-D-ribosyl)-4-imidazolecarboxamide (R04640, EC 5.3.1.16). Catalysed by phosphoribosylformimino-5-aminoimidazole carboxamide ribotide isomerase: SP68_06400.
5. N-(5'-Phospho-D-1'-ribulosylformimino)-5-amino-1-(5''-phospho-D-ribosyl)-4-imidazolecarboxamide => D-erythro-1-(Imidazol-4-yl)glycerol 3-phosphate. N-(5'-Phospho-D-1'-ribulosylformimino)-5-amino-1-(5''-phospho-D-ribosyl)-4-imidazolecarboxamide + L-Glutamine <=> D-erythro-1-(Imidazol-4-yl)glycerol 3-phosphate + 1-(5'-Phosphoribosyl)-5-amino-4-imidazolecarboxamide + L-Glutamate (R04558, EC 4.3.2.10). Catalysed by imidazole glycerol-phosphate synthase subunit HisF: SP68_06405; imidazole glycerol-phosphate synthase subunit HisH: SP68_06395.
6. D-erythro-1-(Imidazol-4-yl)glycerol 3-phosphate => 3-(Imidazol-4-yl)-2-oxopropyl phosphate. D-erythro-1-(Imidazol-4-yl)glycerol 3-phosphate <=> 3-(Imidazol-4-yl)-2-oxopropyl phosphate + H2O (R03457, EC 4.2.1.19). Catalysed by imidazoleglycerol-phosphate dehydratase / histidinol-phosphatase: SP68_06390.
7. 3-(Imidazol-4-yl)-2-oxopropyl phosphate => L-Histidinol phosphate. L-Histidinol phosphate + 2-Oxoglutarate <=> 3-(Imidazol-4-yl)-2-oxopropyl phosphate + L-Glutamate (R03243, EC 2.6.1.9). Catalysed by histidinol-phosphate aminotransferase: SP68_06385.
8. L-Histidinol phosphate => L-Histidinol. L-Histidinol phosphate + H2O <=> L-Histidinol + Orthophosphate (R03013, EC 3.1.3.15). Catalysed by imidazoleglycerol-phosphate dehydratase / histidinol-phosphatase: SP68_06390.
9. L-Histidinol => L-Histidinal. L-Histidinol + NAD+ <=> L-Histidinal + NADH + H+ (R03012, EC 1.1.1.23). Catalysed by histidinol dehydrogenase: SP68_06380.
10. L-Histidinal => L-Histidine. L-Histidinal + H2O + NAD+ <=> L-Histidine + NADH + H+ (R01163, EC 1.1.1.23). Catalysed by histidinol dehydrogenase: SP68_06380.

## Reaction sequence 5
1. Phosphoenolpyruvate + D-Erythrose 4-phosphate => 2-Dehydro-3-deoxy-D-arabino-heptonate 7-phosphate. Phosphoenolpyruvate + D-Erythrose 4-phosphate + H2O <=> 2-Dehydro-3-deoxy-D-arabino-heptonate 7-phosphate + Orthophosphate (R01826, EC 2.5.1.54). Catalysed by 3-deoxy-7-phosphoheptulonate synthase: SP68_04440, SP68_08685, SP68_22350.
2. 2-Dehydro-3-deoxy-D-arabino-heptonate 7-phosphate => 3-Dehydroquinate. 2-Dehydro-3-deoxy-D-arabino-heptonate 7-phosphate <=> 3-Dehydroquinate + Orthophosphate (R03083, EC 4.2.3.4). Catalysed by 3-dehydroquinate synthase: SP68_12945.
3. 3-Dehydroquinate => 3-Dehydroshikimate. 3-Dehydroquinate <=> 3-Dehydroshikimate + H2O (R03084, EC 4.2.1.10). Catalysed by 3-dehydroquinate dehydratase I: SP68_18830; 3-dehydroquinate dehydratase II: SP68_12475.
4. 3-Dehydroshikimate => Shikimate. Shikimate + NADP+ <=> 3-Dehydroshikimate + NADPH + H+ (R02413, EC 1.1.1.25). Catalysed by shikimate dehydrogenase: SP68_12570, SP68_16125.
5. Shikimate => Shikimate 3-phosphate. ATP + Shikimate <=> ADP + Shikimate 3-phosphate (R02412, EC 2.7.1.71). Catalysed by shikimate kinase: SP68_12950, SP68_20135.
6. Shikimate 3-phosphate => 5-O-(1-Carboxyvinyl)-3-phosphoshikimate. Phosphoenolpyruvate + Shikimate 3-phosphate <=> Orthophosphate + 5-O-(1-Carboxyvinyl)-3-phosphoshikimate (R03460, EC 2.5.1.19). Catalysed by 3-phosphoshikimate 1-carboxyvinyltransferase: SP68_23245.
7. 5-O-(1-Carboxyvinyl)-3-phosphoshikimate => Chorismate. 5-O-(1-Carboxyvinyl)-3-phosphoshikimate <=> Chorismate + Orthophosphate (R01714, EC 4.2.3.5). Catalysed by chorismate synthase: SP68_07670.

## Reaction sequence 6
1. Chorismate => Anthranilate. Chorismate + Ammonia <=> Anthranilate + Pyruvate + H2O (R00985, EC 4.1.3.27). Catalysed by anthranilate synthase component I: SP68_25325; anthranilate synthase/phosphoribosyltransferase: SP68_25320. Alternatively: Chorismate + L-Glutamine <=> Anthranilate + Pyruvate + L-Glutamate (R00986, EC 4.1.3.27). Catalysed by anthranilate synthase component I: SP68_25325; anthranilate synthase/phosphoribosyltransferase: SP68_25320.
2. Anthranilate => N-(5-Phospho-D-ribosyl)anthranilate. N-(5-Phospho-D-ribosyl)anthranilate + Diphosphate <=> Anthranilate + 5-Phospho-alpha-D-ribose 1-diphosphate (R01073, EC 2.4.2.18). Catalysed by anthranilate synthase/phosphoribosyltransferase: SP68_25320.
3. N-(5-Phospho-D-ribosyl)anthranilate <=> 1-(2-Carboxyphenylamino)-1-deoxy-D-ribulose 5-phosphate (R03509, EC 5.3.1.24). Catalysed by indole-3-glycerol phosphate synthase / phosphoribosylanthranilate isomerase: SP68_25315.
4. 1-(2-Carboxyphenylamino)-1-deoxy-D-ribulose 5-phosphate => Indoleglycerol phosphate. 1-(2-Carboxyphenylamino)-1-deoxy-D-ribulose 5-phosphate <=> Indoleglycerol phosphate + CO2 + H2O (R03508, EC 4.1.1.48). Catalysed by indole-3-glycerol phosphate synthase / phosphoribosylanthranilate isomerase: SP68_25315.
5. Indoleglycerol phosphate => L-Tryptophan. L-Serine + Indoleglycerol phosphate <=> L-Tryptophan + D-Glyceraldehyde 3-phosphate + H2O (R02722, EC 4.2.1.20). Catalysed by tryptophan synthase alpha chain: SP68_25305; tryptophan synthase beta chain: SP68_25310.

## Reaction sequence 7
1. Glycerone phosphate <=> D-Glyceraldehyde 3-phosphate. D-Glyceraldehyde 3-phosphate <=> Glycerone phosphate (R01015, EC 5.3.1.1). Catalysed by triosephosphate isomerase (TIM): SP68_14215.
2. D-Glyceraldehyde 3-phosphate <=> 3-Phospho-D-glyceroyl phosphate. D-Glyceraldehyde 3-phosphate + Orthophosphate + NAD+ <=> 3-Phospho-D-glyceroyl phosphate + NADH + H+ (R01061, EC 1.2.1.12). Catalysed by glyceraldehyde 3-phosphate dehydrogenase (phosphorylating): SP68_00915, SP68_25005.
3. 3-Phospho-D-glyceroyl phosphate <=> 3-Phospho-D-glycerate. ATP + 3-Phospho-D-glycerate <=> ADP + 3-Phospho-D-glyceroyl phosphate (R01512, EC 2.7.2.3). Catalysed by phosphoglycerate kinase: SP68_10930.
4. 3-Phospho-D-glycerate <=> 2-Phospho-D-glycerate. 2-Phospho-D-glycerate <=> 3-Phospho-D-glycerate (R01518, EC 5.4.2.11, 5.4.2.12). Catalysed by 2,3-bisphosphoglycerate-dependent phosphoglycerate mutase: gpmA (SP68_22355); 2,3-bisphosphoglycerate-independent phosphoglycerate mutase: SP68_13945; 2,3-bisphosphoglycerate-dependent phosphoglycerate mutase: SP68_18405.
5. 2-Phospho-D-glycerate <=> Phosphoenolpyruvate. 2-Phospho-D-glycerate <=> Phosphoenolpyruvate + H2O (R00658, EC 4.2.1.11). Catalysed by enolase 1/2/3: SP68_09800.
6. Phosphoenolpyruvate => Pyruvate. ATP + Pyruvate <=> ADP + Phosphoenolpyruvate (R00200, EC 2.7.1.40). Catalysed by pyruvate kinase: SP68_04295, SP68_05540.

## Reaction sequence 8
1. L-Glutamate => N-Acetyl-L-glutamate. Acetyl-CoA + L-Glutamate <=> CoA + N-Acetyl-L-glutamate (R00259, EC 2.3.1.1). Catalysed by amino-acid N-acetyltransferase: SP68_10255.
2. N-Acetyl-L-glutamate => N-Acetyl-L-glutamate 5-phosphate. ATP + N-Acetyl-L-glutamate <=> ADP + N-Acetyl-L-glutamate 5-phosphate (R02649, EC 2.7.2.8). Catalysed by acetylglutamate kinase: SP68_15365.
3. N-Acetyl-L-glutamate 5-phosphate => N-Acetyl-L-glutamate 5-semialdehyde. N-Acetyl-L-glutamate 5-semialdehyde + Orthophosphate + NADP+ <=> N-Acetyl-L-glutamate 5-phosphate + NADPH + H+ (R03443, EC 1.2.1.38). Catalysed by N-acetyl-gamma-glutamyl-phosphate reductase: SP68_15360.
4. N-Acetyl-L-glutamate 5-semialdehyde => N-Acetylornithine. N-Acetylornithine + 2-Oxoglutarate <=> N-Acetyl-L-glutamate 5-semialdehyde + L-Glutamate (R02283, EC 2.6.1.11). Catalysed by acetylornithine/N-succinyldiaminopimelate aminotransferase: SP68_12875.
5. N-Acetylornithine => L-Ornithine. N-Acetylornithine + H2O <=> Acetate + L-Ornithine (R00669, EC 3.5.1.16). Catalysed by acetylornithine deacetylase: SP68_00685, SP68_15355.

## Reaction sequence 9
1. D-Fructose 6-phosphate + D-Glyceraldehyde 3-phosphate <=> D-Erythrose 4-phosphate + D-Xylulose 5-phosphate (R01067, EC 2.2.1.1). Catalysed by transketolase: SP68_08075, SP68_10940, SP68_21540, SP68_21545, SP68_22680, SP68_22685, SP68_24175.
2. D-Erythrose 4-phosphate + D-Fructose 6-phosphate <=> Sedoheptulose 7-phosphate + D-Glyceraldehyde 3-phosphate. Sedoheptulose 7-phosphate + D-Glyceraldehyde 3-phosphate <=> D-Erythrose 4-phosphate + D-Fructose 6-phosphate (R08575, EC 2.2.1.2). Catalysed by transaldolase: SP68_08070, SP68_18475, SP68_24170.
3. Sedoheptulose 7-phosphate + D-Glyceraldehyde 3-phosphate <=> D-Ribose 5-phosphate + D-Xylulose 5-phosphate (R01641, EC 2.2.1.1). Catalysed by transketolase: SP68_08075, SP68_10940, SP68_21540, SP68_21545, SP68_22680, SP68_22685, SP68_24175.
4. D-Xylulose 5-phosphate <=> D-Ribulose 5-phosphate. D-Ribulose 5-phosphate <=> D-Xylulose 5-phosphate (R01529, EC 5.1.3.1). Catalysed by ribulose-phosphate 3-epimerase: SP68_12930.
5. D-Ribulose 5-phosphate <=> D-Ribose 5-phosphate. D-Ribose 5-phosphate <=> D-Ribulose 5-phosphate (R01056, EC 5.3.1.6). Catalysed by ribose 5-phosphate isomerase A: SP68_10900; ribose 5-phosphate isomerase B: SP68_24165.

## Reaction sequence 10
1. 3-Phospho-D-glycerate <=> 3-Phosphonooxypyruvate. 3-Phospho-D-glycerate + NAD+ <=> 3-Phosphonooxypyruvate + NADH + H+ (R01513, EC 1.1.1.95). Catalysed by D-3-phosphoglycerate dehydrogenase / 2-oxoglutarate reductase: SP68_09400, SP68_10895, SP68_21730.
2. 3-Phosphonooxypyruvate <=> O-Phospho-L-serine. O-Phospho-L-serine + 2-Oxoglutarate <=> 3-Phosphonooxypyruvate + L-Glutamate (R04173, EC 2.6.1.52). Catalysed by phosphoserine aminotransferase: SP68_23240.
3. O-Phospho-L-serine => L-Serine. O-Phospho-L-serine + H2O <=> L-Serine + Orthophosphate (R00582, EC 3.1.3.3). Catalysed by phosphoserine phosphatase: SP68_18370.

## Reaction sequence 11
1. Chorismate <=> Prephenate (R01715, EC 5.4.99.5). Catalysed by chorismate mutase / prephenate dehydratase: SP68_08670; chorismate mutase / prephenate dehydrogenase: tyrA (SP68_08680).
2. Prephenate => Phenylpyruvate. Prephenate <=> Phenylpyruvate + H2O + CO2 (R01373, EC 4.2.1.51, 4.2.1.91). Catalysed by cyclohexadienyl dehydratase: SP68_09075; chorismate mutase / prephenate dehydratase: SP68_08670.
3. Phenylpyruvate => L-Phenylalanine. L-Phenylalanine + 2-Oxoglutarate <=> Phenylpyruvate + L-Glutamate (R00694, EC 2.6.1.1, 2.6.1.57, 2.6.1.9). Catalysed by aspartate aminotransferase: SP68_05895, SP68_24785; aspartate aminotransferase: SP68_23340; histidinol-phosphate aminotransferase: SP68_06385; aromatic-amino-acid transaminase: SP68_00520, SP68_16315.

## Reaction sequence 12
1. Chorismate => Prephenate. Reaction R01715 (SP68_08670, tyrA), as in step 1 of reaction sequence 11.
2. Prephenate => 3-(4-Hydroxyphenyl)pyruvate. Prephenate + NAD+ <=> 3-(4-Hydroxyphenyl)pyruvate + CO2 + NADH + H+ (R01728, EC 1.3.1.12). Catalysed by chorismate mutase / prephenate dehydrogenase: tyrA.
3. 3-(4-Hydroxyphenyl)pyruvate => L-Tyrosine. L-Tyrosine + 2-Oxoglutarate <=> 3-(4-Hydroxyphenyl)pyruvate + L-Glutamate (R00734, EC 2.6.1.1, 2.6.1.57, 2.6.1.9). Catalysed by aspartate aminotransferase: SP68_05895, SP68_24785; aspartate aminotransferase: SP68_23340; histidinol-phosphate aminotransferase: SP68_06385; aromatic-amino-acid transaminase: SP68_00520, SP68_16315.

## Reaction sequence 13
1. Oxaloacetate + Acetyl-CoA => Citrate. Citrate + CoA <=> Acetyl-CoA + H2O + Oxaloacetate (R00351, EC 2.3.3.1). Catalysed by citrate synthase: SP68_20930, SP68_22200.
2. Citrate => Isocitrate. Citrate <=> cis-Aconitate + H2O (R01325, EC 4.2.1.3). Catalysed by aconitate hydratase 2 / 2-methylisocitrate dehydratase: SP68_19085; aconitate hydratase A / 2-methylisocitrate dehydratase: SP68_25390. Then: Isocitrate <=> cis-Aconitate + H2O (R01900, EC 4.2.1.3). Catalysed by aconitate hydratase 2 / 2-methylisocitrate dehydratase: SP68_19085; aconitate hydratase A / 2-methylisocitrate dehydratase: SP68_25390. Alternatively: Citrate <=> Isocitrate (R01324, EC 4.2.1.3). Catalysed by aconitate hydratase 2 / 2-methylisocitrate dehydratase: SP68_19085; aconitate hydratase A / 2-methylisocitrate dehydratase: SP68_25390.
3. Isocitrate => 2-Oxoglutarate. Isocitrate + NADP+ <=> Oxalosuccinate + NADPH + H+ (R01899, EC 1.1.1.42). Catalysed by isocitrate dehydrogenase: SP68_24265. Then: Oxalosuccinate <=> 2-Oxoglutarate + CO2 (R00268, EC 1.1.1.42). Catalysed by isocitrate dehydrogenase: SP68_24265. Alternatively: Isocitrate + NADP+ <=> 2-Oxoglutarate + CO2 + NADPH + H+ (R00267, EC 1.1.1.42). Catalysed by isocitrate dehydrogenase: SP68_24265.

## Reaction sequence 14
1. L-Glutamate => L-Glutamyl 5-phosphate. ATP + L-Glutamate <=> ADP + L-Glutamyl 5-phosphate (R00239, EC 2.7.2.11). Catalysed by glutamate 5-kinase: SP68_19875.
2. L-Glutamyl 5-phosphate => L-Glutamate 5-semialdehyde. L-Glutamate 5-semialdehyde + Orthophosphate + NADP+ <=> L-Glutamyl 5-phosphate + NADPH + H+ (R03313, EC 1.2.1.41). Catalysed by glutamate-5-semialdehyde dehydrogenase: SP68_19870.
3. L-Glutamate 5-semialdehyde => (S)-1-Pyrroline-5-carboxylate. L-Glutamate 5-semialdehyde <=> (S)-1-Pyrroline-5-carboxylate + H2O (R03314). Non-enzymatic.
4. (S)-1-Pyrroline-5-carboxylate => L-Proline. L-Proline + NADP+ <=> (S)-1-Pyrroline-5-carboxylate + NADPH + H+ (R01251, EC 1.5.1.2). Catalysed by pyrroline-5-carboxylate reductase: SP68_07110, SP68_20120.

## Reaction sequence 15
1. Carbamoyl phosphate + L-Ornithine => L-Citrulline. Carbamoyl phosphate + L-Ornithine <=> Orthophosphate + L-Citrulline (R01398, EC 2.1.3.3). Catalysed by ornithine carbamoyltransferase: SP68_17385.
2. L-Citrulline + L-Aspartate => N-(L-Arginino)succinate. ATP + L-Citrulline + L-Aspartate <=> AMP + Diphosphate + N-(L-Arginino)succinate (R01954, EC 6.3.4.5). Catalysed by argininosuccinate synthase: SP68_12055.
3. N-(L-Arginino)succinate => L-Arginine + Fumarate. N-(L-Arginino)succinate <=> Fumarate + L-Arginine (R01086, EC 4.3.2.1). Catalysed by argininosuccinate lyase: SP68_15370.

## Reaction sequence 16
1. L-Serine => O-Acetyl-L-serine. L-Serine + Acetyl-CoA <=> O-Acetyl-L-serine + CoA (R00586, EC 2.3.1.30). Catalysed by serine O-acetyltransferase: SP68_06075, SP68_13920.
2. O-Acetyl-L-serine + Hydrogen sulfide => L-Cysteine. O-Acetyl-L-serine + Hydrogen sulfide <=> L-Cysteine + Acetate (R00897, EC 2.5.1.47). Catalysed by cysteine synthase: SP68_07885, SP68_20525.

## Reaction sequence 17
1. L-Serine + L-Homocysteine => L-Cystathionine. L-Serine + L-Homocysteine <=> L-Cystathionine + H2O (R01290, EC 4.2.1.22). Catalysed by cystathionine beta-synthase: SP68_11125.
2. L-Cystathionine => L-Cysteine. L-Cystathionine + H2O <=> L-Cysteine + Ammonia + 2-Oxobutanoate (R01001, EC 4.4.1.1). Catalysed by cystathionine gamma-lyase: SP68_11130.

## Reaction sequence 18 (genes listed for only part of it)
1. L-Methionine => S-Adenosyl-L-methionine. Orthophosphate + Diphosphate + S-Adenosyl-L-methionine <=> ATP + L-Methionine + H2O (R00177, EC 2.5.1.6). Catalysed by S-adenosylmethionine synthetase: SP68_10965.
2. S-Adenosyl-L-methionine => S-Adenosyl-L-homocysteine. Reaction R10404. No gene is listed for this step.
3. S-Adenosyl-L-homocysteine => S-Ribosyl-L-homocysteine. S-Adenosyl-L-homocysteine + H2O <=> S-Ribosyl-L-homocysteine + Adenine (R00194, EC 3.2.2.9). Catalysed by adenosylhomocysteine nucleosidase: SP68_19340.
4. S-Ribosyl-L-homocysteine => L-Homocysteine. S-Ribosyl-L-homocysteine <=> (S)-4,5-Dihydroxypentane-2,3-dione + L-Homocysteine (R01291, EC 4.4.1.21). Catalysed by S-ribosylhomocysteine lyase: SP68_09255.
5. L-Homocysteine => L-Cystathionine. Reaction R10305. No gene is listed for this step.
6. L-Cystathionine => L-Cysteine. Reaction R01001 (SP68_11130), as in step 2 of reaction sequence 17.

## Reaction sequence 19 (genes listed for only part of it)
1. Pyruvate => (R)-2-Methylmalate. Reaction R07399. No gene is listed for this step.
2. (R)-2-Methylmalate => 2-Methylmaleate. (R)-2-Methylmalate <=> 2-Methylmaleate + H2O (R03896, EC 4.2.1.35). Catalysed by 3-isopropylmalate/(R)-2-methylmalate dehydratase large subunit: SP68_18855; 3-isopropylmalate/(R)-2-methylmalate dehydratase small subunit: SP68_18850.
3. 2-Methylmaleate => D-erythro-3-Methylmalate. 2-Methylmaleate + H2O <=> D-erythro-3-Methylmalate (R03898, EC 4.2.1.35). Catalysed by 3-isopropylmalate/(R)-2-methylmalate dehydratase large subunit: SP68_18855; 3-isopropylmalate/(R)-2-methylmalate dehydratase small subunit: SP68_18850.
4. D-erythro-3-Methylmalate => 2-Oxobutanoate. 2-Oxobutanoate + CO2 + NADH + H+ <=> D-erythro-3-Methylmalate + NAD+ (R00994, EC 1.1.1.85). Catalysed by 3-isopropylmalate dehydrogenase: SP68_18860.

## Reaction sequence 20 (genes listed for only part of it)
1. D-Ribulose 5-phosphate + Formaldehyde <=> D-arabino-Hex-3-ulose 6-phosphate. Reaction R05338. No gene is listed for this step.
2. D-arabino-Hex-3-ulose 6-phosphate <=> D-Fructose 6-phosphate. Reaction R05339. No gene is listed for this step.
3. D-Fructose 6-phosphate <=> D-Fructose 1,6-bisphosphate. ATP + D-Fructose 6-phosphate <=> ADP + D-Fructose 1,6-bisphosphate (R00756, EC 2.7.1.11). Catalysed by 6-phosphofructokinase 1: SP68_15080, SP68_15255; 6-phosphofructokinase 2: SP68_04545.
4. D-Fructose 1,6-bisphosphate <=> D-Glyceraldehyde 3-phosphate. D-Fructose 1,6-bisphosphate <=> Glycerone phosphate + D-Glyceraldehyde 3-phosphate (R01068, EC 4.1.2.13). Catalysed by fructose-bisphosphate aldolase, class II: SP68_10925, SP68_15095, SP68_20225; fructose-bisphosphate aldolase, class I: SP68_06685.

## Further reactions
* N-Acetyl-L-citrulline => L-Citrulline. N-Acetyl-L-citrulline + H2O <=> Acetate + L-Citrulline (R09107, EC 3.5.1.16). Catalysed by acetylornithine deacetylase: SP68_00685, SP68_15355.
* L-Threonine => 2-Oxobutanoate. L-Threonine <=> 2-Oxobutanoate + Ammonia (R00996, EC 4.3.1.19). Catalysed by threonine dehydratase: SP68_05085, SP68_15480.
* L-Arginine => L-Ornithine + Urea. L-Arginine + H2O <=> L-Ornithine + Urea (R00551, EC 3.5.3.1). Catalysed by arginase: SP68_23815.
* O-Phospho-L-homoserine => L-Threonine. O-Phospho-L-homoserine + H2O <=> L-Threonine + Orthophosphate (R01466, EC 4.2.3.1). Catalysed by threonine synthase: SP68_18455.
* Prephenate => L-Arogenate. Oxaloacetate + L-Arogenate <=> L-Aspartate + Prephenate (R01731, EC 2.6.1.57). Catalysed by aromatic-amino-acid transaminase: SP68_00520, SP68_16315.
* L-Arogenate => L-Phenylalanine. L-Arogenate <=> L-Phenylalanine + H2O + CO2 (R00691, EC 4.2.1.51, 4.2.1.91). Catalysed by cyclohexadienyl dehydratase: SP68_09075; chorismate mutase / prephenate dehydratase: SP68_08670.
* D-Ribose 5-phosphate => 5-Phospho-alpha-D-ribose 1-diphosphate. ATP + D-Ribose 5-phosphate <=> AMP + 5-Phospho-alpha-D-ribose 1-diphosphate (R01049, EC 2.7.6.1). Catalysed by ribose-phosphate pyrophosphokinase: SP68_04830.
* L-Aspartate 4-semialdehyde => L-2,4-Diaminobutanoate. L-Glutamate + L-Aspartate 4-semialdehyde <=> 2-Oxoglutarate + L-2,4-Diaminobutanoate (R06977, EC 2.6.1.76). Catalysed by diaminobutyrate-2-oxoglutarate transaminase: SP68_02585.
* 3-Methyl-2-oxobutanoic acid => alpha-Isopropylmalate. alpha-Isopropylmalate + CoA <=> Acetyl-CoA + 3-Methyl-2-oxobutanoic acid + H2O (R01213, EC 2.3.3.13). Catalysed by 2-isopropylmalate synthase: SP68_09245, SP68_18865.
* alpha-Isopropylmalate => (2R,3S)-3-Isopropylmalate. (2R,3S)-3-Isopropylmalate <=> alpha-Isopropylmalate (R10170, EC 4.2.1.33). Catalysed by 3-isopropylmalate/(R)-2-methylmalate dehydratase large subunit: SP68_18855; 3-isopropylmalate/(R)-2-methylmalate dehydratase small subunit: SP68_18850.
* (2R,3S)-3-Isopropylmalate => 4-Methyl-2-oxopentanoate. (2R,3S)-3-Isopropylmalate + NAD+ <=> 4-Methyl-2-oxopentanoate + CO2 + NADH + H+ (R10052, EC 1.1.1.85). Catalysed by 3-isopropylmalate dehydrogenase: SP68_18860.
* L-Aspartate <=> Oxaloacetate. L-Aspartate + 2-Oxoglutarate <=> Oxaloacetate + L-Glutamate (R00355, EC 2.6.1.1). Catalysed by aspartate aminotransferase: SP68_05895, SP68_24785; aspartate aminotransferase: SP68_23340.
* L-Aspartate => L-Asparagine. ATP + L-Aspartate + Ammonia <=> AMP + Diphosphate + L-Asparagine (R00483, EC 6.3.1.1). Catalysed by aspartate--ammonia ligase: SP68_14860.
* L-Aspartate => L-Asparagine. ATP + L-Aspartate + L-Glutamine + H2O <=> AMP + Diphosphate + L-Asparagine + L-Glutamate (R00578, EC 6.3.5.4). Catalysed by asparagine synthase (glutamine-hydrolysing): asnB (SP68_22030).
* L-Glutamate => L-Glutamine. ATP + L-Glutamate + Ammonia <=> ADP + Orthophosphate + L-Glutamine (R00253, EC 6.3.1.2). Catalysed by glutamine synthetase: SP68_15000.
* L-Glutamine => L-Glutamate. 2 L-Glutamate + NADP+ <=> L-Glutamine + 2-Oxoglutarate + NADPH + H+ (R00114, EC 1.4.1.13). Catalysed by glutamate synthase (NADPH) large chain: SP68_12275; glutamate synthase (NADPH) small chain: SP68_12280.
* L-Threonine <=> Glycine. L-Threonine <=> Glycine + Acetaldehyde (R00751, EC 4.1.2.48). Catalysed by threonine aldolase: SP68_23080.
* Glycine <=> L-Serine. 5,10-Methylenetetrahydrofolate + Glycine + H2O <=> Tetrahydrofolate + L-Serine (R00945, EC 2.1.2.1). Catalysed by glycine hydroxymethyltransferase: SP68_08445.
* L-Serine => Pyruvate. L-Serine <=> Pyruvate + Ammonia (R00220, EC 4.3.1.17, 4.3.1.19). Catalysed by L-serine dehydratase: SP68_05340, SP68_09885; threonine dehydratase: SP68_05085, SP68_15480.
* 2-Oxoglutarate <=> L-Glutamate. L-Alanine + 2-Oxoglutarate <=> Pyruvate + L-Glutamate (R00258, EC 2.6.1.2). Catalysed by alanine-synthesizing transaminase: SP68_07455.
* (S)-1-Pyrroline-5-carboxylate => L-Proline. L-Proline + NAD+ <=> (S)-1-Pyrroline-5-carboxylate + NADH + H+ (R01248, EC 1.5.1.2). Catalysed by pyrroline-5-carboxylate reductase: SP68_07110, SP68_20120.
* O-Phospho-L-serine => L-Cysteine. O-Phospho-L-serine + Hydrogen sulfide <=> L-Cysteine + Orthophosphate (R07274, EC 2.5.1.47). Catalysed by cysteine synthase: SP68_07885, SP68_20525.
* O-Acetyl-L-serine => S-Sulfo-L-cysteine. O-Acetyl-L-serine + Thiosulfate <=> S-Sulfo-L-cysteine + Acetate (R03132, EC 2.5.1.144). Catalysed by S-sulfo-L-cysteine synthase (O-acetyl-L-serine-dependent): SP68_06070, SP68_07925.
* L-Histidinol => L-Histidine. L-Histidinol + 2 NAD+ + H2O <=> L-Histidine + 2 NADH + 2 H+ (R01158, EC 1.1.1.23). Catalysed by histidinol dehydrogenase: SP68_06380.
* L-Leucine <=> 4-Methyl-2-oxopentanoate. L-Leucine + 2-Oxoglutarate <=> 4-Methyl-2-oxopentanoate + L-Glutamate (R01090, EC 2.6.1.42). Catalysed by branched-chain amino acid aminotransferase: SP68_15470.

This pathway is Biosynthesis of amino acids - Klebsiella variicola DSM 15968.
KEGG pathway kvq01230
Class: Pathway map

## Modules complete in this genome
* Valine/isoleucine biosynthesis, pyruvate => valine / 2-oxobutanoate => isoleucine (M00019)
* Serine biosynthesis, glycerate-3P => serine (M00020)
* Cysteine biosynthesis, serine => cysteine (M00021)
* Shikimate pathway, phosphoenolpyruvate + erythrose-4P => chorismate (M00022)
* Tryptophan biosynthesis, chorismate => tryptophan (M00023)
* Phenylalanine biosynthesis, chorismate => phenylpyruvate => phenylalanine (M00024)
* Tyrosine biosynthesis, chorismate => HPP => tyrosine (M00025)
* Histidine biosynthesis, PRPP => histidine (M00026)
* Ornithine biosynthesis, glutamate => ornithine (M00028)
* Cysteine biosynthesis, homocysteine + serine => cysteine (M00338)
* Citrate cycle, first carbon oxidation, oxaloacetate => 2-oxoglutarate (M00010)
* Glycolysis, core module involving three-carbon compounds (M00002)
* PRPP biosynthesis, ribose-5P => PRPP (M00005)
* Pentose phosphate pathway, non-oxidative phase, fructose-6P => ribose-5P (M00007)
* Proline biosynthesis, glutamate => proline (M00015)
* Lysine biosynthesis, succinyl-DAP pathway, aspartate => lysine (M00016)
* Methionine biosynthesis, aspartate => homoserine => methionine (M00017)
* Threonine biosynthesis, aspartate => homoserine => threonine (M00018)
* Isoleucine biosynthesis, threonine => 2-oxobutanoate => isoleucine (M00570)
* Leucine biosynthesis, 2-oxoisovalerate => 2-oxoisocaproate (M00432)
* Arginine biosynthesis, ornithine => arginine (M00844)
